One subsystem of SA_300T_an (abzuniga22/gem3), a genome-scale metabolic model of an organism or community that the file does not name: 8 reactions and 10 genes.
The model file names no subsystems; reactions are grouped by the subsystem or pathway that their identifiers have in BiGG, VMH, KEGG or MetaCyc, so a group may be only a fragment of its pathway.

1. acetate kinase, EC 2.7.2.1, 2.7.2.15
   H+ + Acetate + ATP <=> ADP + Acetyl phosphate  (cytosol)
   Genes: USA300HOU_1698

2. D-lactate dehydrogenase, EC 1.1.1.28
   NAD+ + D-Lactate <=> H+ + NADH + Pyruvate  (cytosol)
   Genes: USA300HOU_2513

3. 2-alpha-Hydroxyethylthiamine diphosphate lipoamide
   Lipoamide + hydroxyethyl thiamin diphosphate => Thiamine diphosphate + S-Acetyldihydrolipoamide  (cytosol)
   Genes: USA300HOU_1037 and USA300HOU_1036

4. acetyl-CoA synthetase, EC 6.2.1.1
   H+ + Acetate + ATP + CoA => Diphosphate + AMP + Acetyl-CoA  (cytosol)
   Genes: USA300HOU_1722

5. pyruvate formate lyase, EC 2.3.1.54
   Acetyl-CoA + Formate => Pyruvate + CoA  (cytosol)
   Genes: USA300HOU_0234 or USA300HOU_0233

6. phosphotransacetylase, EC 2.3.1.8
   H+ + Phosphate + Acetyl-CoA => CoA + Acetyl phosphate  (cytosol)
   Genes: USA300HOU_0581 Closed in the default model.

7. alcohol dehydrogenase (ethanol), EC 1.1.1.1, 1.1.1.71
   NAD+ + Ethanol <=> H+ + NADH + Acetaldehyde  (cytosol)
   Genes: USA300HOU_0610

8. acetaldehyde dehydrogenase (acetylating), EC 1.2.1.10
   NAD+ + Acetaldehyde + CoA => H+ + NADH + Acetyl-CoA  (cytosol)
   Genes: USA300HOU_0162

Genes: USA300HOU_1698, USA300HOU_0234, USA300HOU_0233, USA300HOU_2513, USA300HOU_1037, USA300HOU_1036, USA300HOU_0581, USA300HOU_1722, USA300HOU_0162, USA300HOU_0610

Subsystem: Pyruvate metabolism